# Cardiolipin Biosynthesis CL(20:4(5Z,8Z,11Z,14Z)/18:0/20:4(5Z,8Z,11Z,14Z)/20:4(5Z,8Z,11Z,14Z)) (SMP0029621, PW030498)

Organism: Homo sapiens
Category: Metabolic

## Steps
1. NADH + Dihydroxyacetone phosphate + Hydrogen Ion => NAD + Glycerol 3-phosphate; enzyme: Glycerol-3-phosphate dehydrogenase [NAD(+)], cytoplasmic (GPD1)
2. Arachidonyl-CoA + Glycerol 3-phosphate => Coenzyme A + LPA(20:4(5Z,8Z,11Z,14Z)/0:0); enzyme: Glycerol-3-phosphate acyltransferase 1, mitochondrial (GPAM)
3. Stearoyl-CoA + LPA(20:4(5Z,8Z,11Z,14Z)/0:0) => Coenzyme A + PA(20:4(5Z,8Z,11Z,14Z)/18:0); enzyme: 1-acyl-sn-glycerol-3-phosphate acyltransferase epsilon (AGPAT5)
4. Cytidine triphosphate + PA(20:4(5Z,8Z,11Z,14Z)/18:0) => CDP-DG(20:4(5Z,8Z,11Z,14Z)/18:0) + Pyrophosphate; enzyme: Phosphatidate cytidylyltransferase 2 (CDS2); EC 2.7.7.41
5. CDP-DG(20:4(5Z,8Z,11Z,14Z)/18:0) + Glycerol 3-phosphate => Cytidine monophosphate + PGP(20:4(5Z,8Z,11Z,14Z)/18:0); enzyme: CDP-diacylglycerol--glycerol-3-phosphate 3-phosphatidyltransferase, mitochondrial (PGS1); EC 2.7.8.5
6. Water + PGP(20:4(5Z,8Z,11Z,14Z)/18:0) => PG(20:4(5Z,8Z,11Z,14Z)/18:0) + Phosphate; enzyme: Phosphatidylglycerophosphatase and protein-tyrosine phosphatase 1 (PTPMT1)
7. CDP-DG(20:4(5Z,8Z,11Z,14Z)/20:4(5Z,8Z,11Z,14Z)) + PG(20:4(5Z,8Z,11Z,14Z)/18:0) => Cytidine monophosphate + CL(20:4(5Z,8Z,11Z,14Z)/18:0/20:4(5Z,8Z,11Z,14Z)/20:4(5Z,8Z,11Z,14Z)); enzyme: Cardiolipin synthase (CRLS1)

## Linked pathways
Glycolysis via Dihydroxyacetone phosphate

## Proteins
Phosphatidate cytidylyltransferase 2 (CDS2, O95674); Cardiolipin synthase (CRLS1, Q9UJA2); CDP-diacylglycerol--glycerol-3-phosphate 3-phosphatidyltransferase, mitochondrial (PGS1, Q32NB8); Glycerol-3-phosphate acyltransferase 1, mitochondrial (GPAM, Q9HCL2); Glycerol-3-phosphate dehydrogenase [NAD(+)], cytoplasmic (GPD1, P21695); Phosphatidylglycerophosphatase and protein-tyrosine phosphatase 1 (PTPMT1, Q8WUK0); 1-acyl-sn-glycerol-3-phosphate acyltransferase epsilon (AGPAT5, Q9NUQ2)

## Metabolites
Arachidonyl-CoA; CDP-DG(20:4(5Z,8Z,11Z,14Z)/18:0); CDP-DG(20:4(5Z,8Z,11Z,14Z)/20:4(5Z,8Z,11Z,14Z)); CL(20:4(5Z,8Z,11Z,14Z)/18:0/20:4(5Z,8Z,11Z,14Z)/20:4(5Z,8Z,11Z,14Z)); Coenzyme A; Cytidine monophosphate; Cytidine triphosphate; Dihydroxyacetone phosphate; Glycerol 3-phosphate; Hydrogen Ion; LPA(20:4(5Z,8Z,11Z,14Z)/0:0); NAD; NADH; PA(20:4(5Z,8Z,11Z,14Z)/18:0); PG(20:4(5Z,8Z,11Z,14Z)/18:0); PGP(20:4(5Z,8Z,11Z,14Z)/18:0); Phosphate; Pyrophosphate; Stearoyl-CoA; Water

## Summary
Cardiolipin (CL) is an important component of the inner mitochondrial membrane where it constitutes about 20% of the total lipid composition. It is essential for the optimal function of numerous enzymes that are involved in mitochondrial energy metabolism. (Wikipedia) Cardiolipin biosynthesis occurs mainly in the mitochondria, but there also exists an alternative synthesis route for CDP-diacylglycerol that takes place in the endoplasmic reticulum. This second route may supplement this pathway. All membrane-localized enzymes are coloured dark green in the image. First, dihydroxyacetone phosphate (or glycerone phosphate) from glycolysis is used by the cytosolic enzyme glycerol-3-phosphate dehydrogenase [NAD(+)] to synthesize sn-glycerol 3-phosphate. Second, the mitochondrial outer membrane enzyme glycerol-3-phosphate acyltransferase esterifies an acyl-group to the sn-1 position of sn-glycerol 3-phosphate to form 1-acyl-sn-glycerol 3-phosphate (lysophosphatidic acid or LPA). Third, the enzyme 1-acyl-sn-glycerol-3-phosphate acyltransferase converts LPA into phosphatidic acid (PA or 1,2-diacyl-sn-glycerol 3-phosphate) by esterifying an acyl-group to the sn-2 position of the glycerol backbone. PA is then transferred to the inner mitochondrial membrane to continue cardiolipin synthesis. Fourth, magnesium-dependent phosphatidate cytidylyltransferase catalyzes the conversion of PA into CDP-diacylglycerol. Fifth, CDP-diacylglycerol--glycerol-3-phosphate 3-phosphatidyltransferase synthesizes phosphatidylglycerophosphate (PGP). Sixth, phosphatidylglycerophosphatase and protein-tyrosine phosphatase dephosphorylates PGP to form phosphatidylglycerol (PG). Last, cardiolipin synthase catalyzes the synthesis of cardiolipin by transferring a phosphatidyl group from a second CDP-diacylglycerol to PG. It requires a divalent metal cation cofactor.

## References
PMID 16678169, PMID 21173190, PMID 22409430, PMID 18238778, PMID 16460752, PMID 24549054, PMID 7772607, PMID 14702039, PMID 17974005